Cardiolipin Biosynthesis CL(18:2(9Z,12Z)/20:2(11Z,14Z)/22:5(7Z,10Z,13Z,16Z,19Z)/16:0) (SMP0218088)

Organism: Homo sapiens
Category: Metabolite Pathway / Metabolic

Description:
Cardiolipin (CL) is an important component of the inner mitochondrial membrane where it constitutes about 20% of the total lipid composition. It is essential for the optimal function of numerous enzymes that are involved in mitochondrial energy metabolism (Wikipedia). Cardiolipin biosynthesis occurs mainly in the mitochondria, but there also exists an alternative synthesis route for CDP-diacylglycerol that takes place in the endoplasmic reticulum. This second route may supplement this pathway. All membrane-localized enzymes are coloured dark green in the image. First, dihydroxyacetone phosphate (or glycerone phosphate) from glycolysis is used by the cytosolic enzyme glycerol-3-phosphate dehydrogenase [NAD(+)] to synthesize sn-glycerol 3-phosphate. Second, the mitochondrial outer membrane enzyme glycerol-3-phosphate acyltransferase esterifies an acyl-group to the sn-1 position of sn-glycerol 3-phosphate to form 1-acyl-sn-glycerol 3-phosphate (lysophosphatidic acid or LPA). Third, the enzyme 1-acyl-sn-glycerol-3-phosphate acyltransferase converts LPA into phosphatidic acid (PA or 1,2-diacyl-sn-glycerol 3-phosphate) by esterifying an acyl-group to the sn-2 position of the glycerol backbone. PA is then transferred to the inner mitochondrial membrane to continue cardiolipin synthesis. Fourth, magnesium-dependent phosphatidate cytidylyltransferase catalyzes the conversion of PA into CDP-diacylglycerol. Fifth, CDP-diacylglycerol--glycerol-3-phosphate 3-phosphatidyltransferase synthesizes phosphatidylglycerophosphate (PGP). Sixth, phosphatidylglycerophosphatase and protein-tyrosine phosphatase dephosphorylates PGP to form phosphatidylglycerol (PG). Last, cardiolipin synthase catalyzes the synthesis of cardiolipin by transferring a phosphatidyl group from a second CDP-diacylglycerol to PG. It requires a divalent metal cation cofactor.

References:
PMID 16678169, PMID 21173190, PMID 22409430, PMID 18238778, PMID 16460752, PMID 24549054, PMID 7772607, PMID 14702039, PMID 17974005